Taurine and hypotaurine metabolism in Mycobacterium bovis (strain ATCC BAA-935 / AF2122/97)
Subsystem of Path2Models BMID000000140777, a genome-scale metabolic model of Mycobacterium bovis (strain ATCC BAA-935 / AF2122/97). It holds 8 reactions and 12 genes.
The model assigns no subsystems; reactions are grouped by the KEGG pathway of their KEGG reaction, so a group may be only a fragment of its pathway. Arrows are two-way because the pipeline did not curate directions.

1. L-Alanine:NAD+ oxidoreductase (deaminating), EC 1.4.1.1
   H2O + L-alanine zwitterion + NAD(+) <-> H(+) + NADH(2-) + NH4(+) + pyruvate  (intracellular)
   Genes: Mb2802 or Mb2803 or Mb0344c

2. L-glutamate:NAD+ oxidoreductase (deaminating), EC 1.4.1.2, 1.4.1.3, 1.4.1.4
   H2O + NAD(+) + L-glutamate <-> H(+) + NADH(2-) + NH4(+) + 2-oxoglutarate  (intracellular)
   Genes: Mb2503c or Mb3888c or Mb3889c

3. Taurine, 2-oxoglutarate:O2 oxidoreductase (sulfite-forming), EC 1.14.11.17
   CO(2) + ammonioacetaldehyde + succinate(2-) + HSO(3)(-) <-> 2-oxoglutarate + taurine + dioxygen  (intracellular)
   Genes: Mb3440

4. 3-Sulfo-L-alanine carboxy-lyase (taurine-forming), EC 4.1.1.-, 4.1.1.15, 4.1.1.29
   H(+) + L-cysteate(1-) <-> CO(2) + taurine  (intracellular)
   Genes: Mb3462c

5. 3-Sulfino-L-alanine carboxy-lyase, EC 4.1.1.15, 4.1.1.29
   H(+) + 3-sulfino-L-alanine <-> CO(2) + hypotaurine zwitterion  (intracellular)
   Genes: Mb3462c

6. (5-L-glutamyl)-peptide:taurine 5-glutamyltransferase, EC 2.3.2.2
   taurine + (5-L-Glutamyl)-peptide <-> a peptide + 5-Glutamyl-taurine  (intracellular)
   Genes: Mb0796c or Mb2415

7. acetyl-CoA:phosphate acetyltransferase, EC 2.3.1.8
   CoA + acetyl phosphate(2-) <-> acetyl-CoA(4-) + phosphate  (intracellular)
   Genes: Mb0416

8. ATP:acetate phosphotransferase, EC 2.7.2.1, 2.7.2.15
   acetyl phosphate(2-) + ADP <-> acetate + ATP  (intracellular)
   Genes: Mb0417